Biosynthesis of vancomycin group antibiotics - Pseudomonas brassicacearum DF41
KEGG pathway pbc01055
Organism: Pseudomonas brassicacearum DF41 (Prokaryotes > Bacteria > other Gammaproteobacteria > Pseudomonas)
Genes are placed on KEGG's reference pathway by orthology. The organism may not use every step.
Class: Metabolism > Metabolism of terpenoids and polyketides

Reactions
* dTDP-glucose => dTDP-4-oxo-6-deoxy-D-glucose. dTDP-glucose <=> dTDP-4-oxo-6-deoxy-D-glucose + H2O (R06513, EC 4.2.1.46). Catalysed by dTDP-glucose 4,6-dehydratase: CD58_01450.
* 3,5-Dihydroxyphenylglyoxylate => 3,5-Dihydroxy-phenylglycine. 3,5-Dihydroxy-phenylglycine + 2-Oxoglutarate <=> 3,5-Dihydroxyphenylglyoxylate + L-Glutamate (R06634, EC 2.6.1.103). Catalysed by (S)-3,5-dihydroxyphenylglycine transaminase: CD58_21635.
* L-Tyrosine + 4-Hydroxyphenylglyoxylate => 3-(4-Hydroxyphenyl)pyruvate + L-4-Hydroxyphenylglycine. 4-Hydroxyphenylglyoxylate + L-Tyrosine <=> L-4-Hydroxyphenylglycine + 3-(4-Hydroxyphenyl)pyruvate (R06626, EC 2.6.1.103). Catalysed by (S)-3,5-dihydroxyphenylglycine transaminase: CD58_21635.
